AGORA2 Campylobacter jejuni subsp jejuni RB922: Cholesterol metabolism
Organism: Campylobacter jejuni subsp jejuni RB922
3 reactions and 2 genes.

1. Dimethylallyltranstransferase (DMATT), EC 2.5.1.1
   Dimethylallyl diphosphate + Isopentenyl diphosphate -> Geranyl diphosphate + Diphosphate  (cytosol)
   Genes: CJMHH2_RS01660 and unknown genes

2. Geranyltranstransferase (GRTT), EC 2.5.1.10
   Geranyl diphosphate + Isopentenyl diphosphate -> Farnesyl diphosphate + Diphosphate  (cytosol)
   Genes: (unknown gene and CJMHH2_RS01660 and unknown genes or CJMHH2_RS01660

3. Farnesyltranstransferase (Trans, Trans, Cis-Geranylgeranyl Diphosphate-Generating) (FT), EC 2.5.1.-
   Farnesyl diphosphate + Isopentenyl diphosphate -> Diphosphate + trans,trans,cis-Geranylgeranyl diphosphate  (cytosol)
   Genes: CJMHH2_RS05950